One subsystem of Saccharomyces cerevisiae-O-971.6734299392424 (SandraCastilloPriego/CarveFungi), a genome-scale metabolic model of Saccharomyces cerevisiae: 6 reactions and 2 genes.
The model file names no subsystems; reactions are grouped by the subsystem or pathway that their identifiers have in BiGG, VMH, KEGG or MetaCyc, so a group may be only a fragment of its pathway.

1. L-Isoleucine:2-oxoglutarate aminotransferase (2.6.1.42)
   (S)-3-methyl-2-oxopentanoate + L-glutamate <-> 2-oxoglutarate + L-isoleucine zwitterion  (cytosol)
   Genes: NP_012682.1

2. L-Leucine:2-oxoglutarate aminotransferase (2.6.1.6|2.6.1.42|2.6.1.67)
   4-methyl-2-oxopentanoate + L-glutamate <-> 2-oxoglutarate + L-leucine zwitterion  (cytosol)
   Genes: NP_012682.1

3. L-Isoleucine:2-oxoglutarate aminotransferase (2.6.1.42)
   (S)-3-methyl-2-oxopentanoate + L-glutamate <-> 2-oxoglutarate + L-isoleucine zwitterion  (mitochondrion)
   Genes: NP_012078.3

4. L-Leucine:2-oxoglutarate aminotransferase (2.6.1.6|2.6.1.42|2.6.1.67)
   4-methyl-2-oxopentanoate + L-glutamate <-> 2-oxoglutarate + L-leucine zwitterion  (mitochondrion)
   Genes: NP_012078.3

5. L-Valine:2-oxoglutarate aminotransferase (2.6.1.6|2.6.1.42)
   3-methyl-2-oxobutanoate + L-glutamate -> 2-oxoglutarate + L-valine zwitterion  (cytosol)
   Genes: NP_012682.1

6. L-Valine:2-oxoglutarate aminotransferase (2.6.1.6|2.6.1.42)
   3-methyl-2-oxobutanoate + L-glutamate -> 2-oxoglutarate + L-valine zwitterion  (mitochondrion)
   Genes: NP_012078.3

Genes: NP_012682.1, NP_012078.3

Subsystem: Valine, leucine and isoleucine degradation